One subsystem of m9-EX_glc_e7.44-imipenem_7minContext_Model (extrevaro/e-merlin), a genome-scale metabolic model of Pseudomonas putida KT2440: 22 reactions and 19 genes.
The model file names no subsystems; reactions are grouped by the subsystem or pathway that their identifiers have in BiGG, VMH, KEGG or MetaCyc, so a group may be only a fragment of its pathway.

1. Dihydroxy-acid dehydratase (2,3-dihydroxy-3-methylbutanoate), EC 4.2.1.9
   (R)-2,3-Dihydroxy-3-methylbutanoate → 3-Methyl-2-oxobutanoate + H2O  (cytosol)
   Genes: PP_5128

2. 2-isopropylmalate synthase, EC 2.3.3.13
   3-Methyl-2-oxobutanoate + Acetyl-CoA + H2O → 3-Carboxy-3-hydroxy-4-methylpentanoate + Coenzyme A + H+  (cytosol)
   Genes: PP_1025

3. 2-isopropylmalate hydratase, EC 4.2.1.33
   2-Isopropylmaleate + H2O ⇌ 3-Carboxy-3-hydroxy-4-methylpentanoate  (cytosol)
   Genes: PP_1985 and PP_1986

4. Valine dehydrogenase, EC 1.4.1.23, 1.4.1.9
   H2O + Nicotinamide adenine dinucleotide + L-Valine ⇌ 3-Methyl-2-oxobutanoate + H+ + Nicotinamide adenine dinucleotide - reduced + Ammonium  (cytosol)
   Genes: PP_4617

5. Valine transaminase, EC 2.6.1.42, 2.6.1.6
   2-Oxoglutarate + L-Valine ⇌ 3-Methyl-2-oxobutanoate + L-Glutamate  (cytosol)
   Genes: PP_3511

6. Isoleucine transaminase, EC 2.6.1.42
   2-Oxoglutarate + L-Isoleucine ⇌ (S)-3-Methyl-2-oxopentanoate + L-Glutamate  (cytosol)
   Genes: PP_3511

7. Valine dehydrogenase
   H2O + Nicotinamide adenine dinucleotide + L-Isoleucine ⇌ (S)-3-Methyl-2-oxopentanoate + H+ + Nicotinamide adenine dinucleotide - reduced + Ammonium  (cytosol)
   Genes: PP_4617

8. Leucine transaminase, EC 2.6.1.42, 2.6.1.6, 2.6.1.67
   2-Oxoglutarate + L-Leucine ⇌ 4-Methyl-2-oxopentanoate + L-Glutamate  (cytosol)
   Genes: PP_3511

9. L leucine dehydrogenase, EC 1.4.1.9
   L-Leucine + H2O + Nicotinamide adenine dinucleotide ⇌ 4-Methyl-2-oxopentanoate + H+ + Nicotinamide adenine dinucleotide - reduced + Ammonium  (cytosol)
   Genes: PP_4617

10. 3-hydroxyisobutyrate dehydrogenase, EC 1.1.1.35
   3-Hydroxy-2-methylpropanoate + Nicotinamide adenine dinucleotide → H+ + (S)-Methylmalonate semialdehyde + Nicotinamide adenine dinucleotide - reduced  (cytosol)
   Genes: PP_4666

11. L 3 aminoisobutyrate transaminase
   L-Alanine + (S)-Methylmalonate semialdehyde ⇌ L-3-Amino-isobutanoate + Pyruvate  (cytosol)
   Genes: PP_0596

12. 2-aceto-2-hydroxybutanoate synthase, EC 2.2.1.6
   2-Oxobutanoate + H+ + Pyruvate → (S)-2-Aceto-2-hydroxybutanoate + CO2  (cytosol)
   Genes: PP_4679 and PP_4680

13. Ketol-acid reductoisomerase (2-Acetolactate), EC 1.1.1.86
   (S)-2-Aceto-2-hydroxybutanoate + H+ + Nicotinamide adenine dinucleotide phosphate - reduced ⇌ (R)-2,3-Dihydroxy-3-methylpentanoate + Nicotinamide adenine dinucleotide phosphate  (cytosol)
   Genes: PP_4678

14. Dihydroxy-acid dehydratase (2,3-dihydroxy-3-methylpentanoate), EC 4.2.1.9
   (R)-2,3-Dihydroxy-3-methylpentanoate → (S)-3-Methyl-2-oxopentanoate + H2O  (cytosol)
   Genes: PP_5128

15. Acetolactate synthase, EC 2.2.1.6
   H+ + 2 Pyruvate → (S)-2-Acetolactate + CO2  (cytosol)
   Genes: PP_1157 or PP_3365 or (PP_4679 and PP_4680)

16. Ketol-acid reductoisomerase (2,3-dihydroxy-3-methylbutanoate), EC 1.1.1.383, 1.1.1.86
   (R)-2,3-Dihydroxy-3-methylbutanoate + Nicotinamide adenine dinucleotide phosphate ⇌ (S)-2-Acetolactate + H+ + Nicotinamide adenine dinucleotide phosphate - reduced  (cytosol)
   Genes: PP_4678

17. 3-isopropylmalate dehydrogenase, EC 1.1.1.85
   3-Carboxy-2-hydroxy-4-methylpentanoate + Nicotinamide adenine dinucleotide → 3-Carboxy-4-methyl-2-oxopentanoate + H+ + Nicotinamide adenine dinucleotide - reduced  (cytosol)
   Genes: PP_1988

18. 2-Oxo-4-methyl-3-carboxypentanoate decarboxylation, EC 1.1.1.85
   3-Carboxy-4-methyl-2-oxopentanoate + H+ → 4-Methyl-2-oxopentanoate + CO2  (cytosol)
   Genes: PP_s0001

19. 3-isopropylmalate dehydratase, EC 4.2.1.33
   3-Carboxy-2-hydroxy-4-methylpentanoate ⇌ 2-Isopropylmaleate + H2O  (cytosol)
   Genes: PP_1985 and PP_1986

20. Dihydroxy-acid dehydratase (2,3-dihydroxy-3-methylbutanoate), EC 4.2.1.9
   (R)-2,3-Dihydroxy-3-methylbutanoate → 3-Methyl-2-oxobutanoate + H2O  (cytosol)
   Genes: PP_5128

21. Valyl-tRNA synthetase, EC 6.1.1.9
   ATP C10H12N5O13P3 + TRNA(Val) + L-Valine → AMP C10H12N5O7P + Diphosphate + L-Valyl-tRNA(Val)  (cytosol)
   Genes: PP_0977

22. L-threonine deaminase, EC 4.3.1.19
   L-Threonine → 2-Oxobutanoate + Ammonium  (cytosol)
   Genes: PP_3446 or PP_4430 or PP_5149

Genes: PP_0596, PP_5128, PP_4666, PP_4617, PP_3511, PP_1988, PP_1985, PP_1986, PP_1025, PP_4678, PP_s0001, PP_0977, PP_3446, PP_4430, PP_5149, PP_4679, PP_4680, PP_1157, PP_3365

Subsystem: Valine, leucine, and isoleucine metabolism